One subsystem of B_fragilis_HM_710 (behzadk/ParaGEM), a genome-scale metabolic model of an organism or community that the file does not name: 12 reactions and 13 genes.
The model file names no subsystems; reactions are grouped by the subsystem or pathway that their identifiers have in BiGG, VMH, KEGG or MetaCyc, so a group may be only a fragment of its pathway.

reaction | equation | compartment | EC | gene rule | PMID
Aspartate kinase | L-Aspartate + ATP <=> 4-Phospho-L-aspartate + ADP | cytosol | 2.7.2.4 | EIY90862_1 or EIY99331_1 | -
Aspartate-semialdehyde dehydrogenase | L-Aspartate 4-semialdehyde + NADP+ + Phosphate <=> 4-Phospho-L-aspartate + H+ + NADPH | cytosol | 1.2.1.11 | EIY99184_1 | -
L-allo-threonine dehydrogenase | L-Allo-threonine + NADP+ <=> L-2-Amino-3-oxobutanoate + H+ + NADPH | cytosol | 1.1.1.381 | EIY97837_1 | -
Homoserine dehydrogenase (NADPH) | L-Homoserine + NADP+ <=> L-Aspartate 4-semialdehyde + H+ + NADPH | cytosol | 1.1.1.3 | EIY99331_1 | -
Dihydrodipicolinate synthase | L-Aspartate 4-semialdehyde + Pyruvate => 2,3-Dihydrodipicolinate + H+ + 2 H2O | cytosol | - | EIY96688_1 | -
Dihydrodipicolinate reductase (NADPH) | 2,3-Dihydrodipicolinate + H+ + NADPH => NADP+ + 2,3,4,5-Tetrahydrodipicolinate | cytosol | 1.3.1.26 | EIZ00101_1 | -
Tetrahydrodipicolinate succinylase | H2O + Succinyl-CoA + 2,3,4,5-Tetrahydrodipicolinate => CoA + N-Succinyl-2-L-amino-6-oxoheptanedioate | cytosol | 2.3.1.117 | EIY94681_1 or EIY99811_1 | -
Succinyldiaminopimelate transaminase | 2-Oxoglutarate + N-Succinyl-LL-2,6-diaminoheptanedioate <=> L-Glutamate + N-Succinyl-2-L-amino-6-oxoheptanedioate | cytosol | 2.6.1.17 | EIY92751_1 | -
Succinyl-diaminopimelate desuccinylase | H2O + N-Succinyl-LL-2,6-diaminoheptanedioate => LL-2,6-Diaminoheptanedioate + Succinate | cytosol | 3.5.1.18 | EIY99964_1 | -
Diaminopimelate epimerase | LL-2,6-Diaminoheptanedioate <=> Meso-2,6-Diaminoheptanedioate | cytosol | 5.1.1.7 | EIY94659_1 | -
Diaminopimelate decarboxylase | Meso-2,6-Diaminoheptanedioate + H+ => CO2 + L-Lysine | cytosol | 4.1.1.20 | EIY90861_1 | -
Threonine synthase | H2O + O-Phospho-L-homoserine => Phosphate + L-Threonine | cytosol | 4.2.3.1 | EIY99333_1 | -

Subsystem: Threonine and Lysine Metabolism